glucosinolate biosynthesis from trihomomethionine in an organism or community that the file does not name
Subsystem of filtered-Reactions.tbl (DriesClose/Validation-PaRMMoSaHN), a genome-scale metabolic model of an organism or community that the file does not name. It holds 7 reactions and 3 genes.

reaction | equation | compartment | EC | gene rule | PMID
rxn00566_c0: L-Cysteine hydrogen-sulfide-lyase (deaminating; pyruvate-forming) | H2O + L-Cysteine => H+ + Pyruvate + NH3 + H2S | cytosol | 4.4.1.1, 4.2.1.15 | MAHDIM_00730 or MAHDIM_04655 or MAHDIM_11165 | -
rxn01735_c0: L-Cystine L-Cysteine-lyase (deaminating) | H2O + L-Cystine <=> Pyruvate + NH3 + Thiocysteine | cytosol | 4.4.1.1, 4.2.1.15 | MAHDIM_00730 or MAHDIM_04655 or MAHDIM_11165 | -
rxn00950_c0: Cystathionine L-homocysteine-lyase (deaminating) | H2O + Cystathionine => Pyruvate + NH3 + Homocysteine | cytosol | 4.4.1.13, 4.4.1.6, 4.4.1.8 | MAHDIM_00730 or MAHDIM_04655 | -
rxn03379_c0: Selenocystathionine L-homocysteine-lyase (deaminating) | H2O + Selenocystathionine => Pyruvate + NH3 + Selenohomocysteine | cytosol | 4.4.1.13, 4.4.1.6, 4.4.1.8 | MAHDIM_00730 or MAHDIM_04655 | -
rxn06282_c0: S-Alkyl-L-cysteine alkylthiol-lyase (deaminating) | H2O + H+ + S-Alkyl-L-cysteine => Pyruvate + NH3 + Alkyl thiol | cytosol | 4.4.1.13, 4.4.1.6, 4.4.1.8 | MAHDIM_00730 or MAHDIM_04655 | -
rxn06404_c0: RS-CH2-CH(NH3+)COO- thiol-lyase (deaminating) | H2O + H+ + S-Aryl-L-cysteine => Pyruvate + NH3 + RSH | cytosol | 4.4.1.13, 4.4.1.6, 4.4.1.8 | MAHDIM_00730 or MAHDIM_04655 | -
rxn15166_c0: L-cystathionine L-homocysteine-lyase (deaminating; pyruvate-forming) | H2O + (2R)-2-azaniumyl-4-{[(2R)-2-azaniumyl-2-carboxylatoethyl]sulfanyl}butanoate => Pyruvate + NH3 + Homocysteine | cytosol | 4.4.1.13, 4.4.1.6, 4.4.1.8 | MAHDIM_00730 or MAHDIM_04655 | -